One subsystem of A3R04 (sirno/niche_expansion_data), a genome-scale metabolic model of an organism or community that the file does not name: 3 reactions and 2 genes.
The model file names no subsystems; reactions are grouped by the subsystem or pathway that their identifiers have in BiGG, VMH, KEGG or MetaCyc, so a group may be only a fragment of its pathway.

reaction | equation | compartment | EC | gene rule | PMID
Glycine C acetyltransferase  irreversible | L-2-Amino-3-oxobutanoate + CoA => Acetyl-CoA + Glycine | cytosol | 2.3.1.37 | SEED_fig_6666666_289163_peg_3884 | -
L-allo-Threonine Aldolase | L-Allo-threonine => Acetaldehyde + Glycine | cytosol | 4.1.2.5 | SEED_fig_6666666_289163_peg_3148 | -
Threonine aldolase | L-Threonine => Acetaldehyde + Glycine | cytosol | 4.1.2.5 | SEED_fig_6666666_289163_peg_3148 | -

Subsystem: Glycine, serine, alanine, and threonine metabolism